One subsystem of Path2Models BMID000000141053, a genome-scale metabolic model of Buchnera aphidicola subsp. Acyrthosiphon pisum (strain TLW03): 1 reaction and 1 gene.
The model assigns no subsystems; reactions are grouped by the KEGG pathway of their KEGG reaction, so a group may be only a fragment of its pathway. Arrows are two-way because the pipeline did not curate directions.

reaction | equation | compartment | EC | gene rule | PMID
(1S,2R)-1-C-(indol-3-yl)glycerol 3-phosphate D-glyceraldehyde-3-phosphate-lyase | indole + D-glyceraldehyde 3-phosphate ⇌ (1S,2R)-1-C-(indol-3-yl)glycerol 3-phosphate(2-) | intracellular | 4.1.2.8, 4.2.1.20 | CWQ_01475 | -

Subsystem: Benzoxazinoid biosynthesis